A KEGG organism pathway
Organism: Corynebacterium urogenitale (Prokaryotes > Bacteria > Actinomycetota > Corynebacterium)
The steps and any description are KEGG's general ones. This genome's genes are matched to them by orthology.

[Reaction sequence 1 (genes listed for only part of it)]
1. Sulfate => Adenylyl sulfate. ATP + Sulfate <=> Diphosphate + Adenylyl sulfate (R00529, EC 2.7.7.4). Catalysed by sulfate adenylyltransferase subunit 1: cysNC (CUROG_01555); sulfate adenylyltransferase subunit 2: cysD (CUROG_01550).
2. Adenylyl sulfate => 3'-Phosphoadenylyl sulfate. Reaction R00509. No gene is listed for this step.
3. 3'-Phosphoadenylyl sulfate => Sulfite. Thioredoxin + 3'-Phosphoadenylyl sulfate <=> Thioredoxin disulfide + Sulfite + Adenosine 3',5'-bisphosphate (R02021, EC 1.8.4.8). Catalysed by phosphoadenosine phosphosulfate reductase: cysH (CUROG_01545).
4. Sulfite => Hydrogen sulfide. Hydrogen sulfide + 6 Oxidized ferredoxin + 3 H2O <=> Sulfite + 6 Reduced ferredoxin + 6 H+ (R00859, EC 1.8.7.1). Catalysed by sulfite reductase (ferredoxin): sir (CUROG_01525).

[Further reactions]
* Hydrogen sulfide => L-Cysteine. O-Acetyl-L-serine + Hydrogen sulfide <=> L-Cysteine + Acetate (R00897, EC 2.5.1.47). Catalysed by cysteine synthase: cysK1 (CUROG_02175).

Name of this pathway: Sulfur cycle - Corynebacterium urogenitale
KEGG pathway cuo01320
Class: Pathway map

[Modules complete in this genome]
* Cysteine biosynthesis, serine => cysteine (M00021)
